C3R12 (sirno/niche_expansion_data): Methionine Metabolism
Organism: an organism or community that the file does not name
16 reactions and 14 genes.
The model file names no subsystems; reactions are grouped by the subsystem or pathway that their identifiers have in BiGG, VMH, KEGG or MetaCyc, so a group may be only a fragment of its pathway.

reaction | equation | compartment | EC | gene rule | PMID
AHCi: Adenosylhomocysteinase | S-Adenosyl-L-homocysteine + H2O <=> Adenosine + L-Homocysteine | cytosol | 3.3.1.1 | - | -
METS: Methionine synthase | 5-Methyltetrahydrofolate + L-Homocysteine => H+ + L-Methionine + 5,6,7,8-Tetrahydrofolate | cytosol | 2.1.1.13 | SEED_fig_6666666_304729_peg_241 or SEED_fig_6666666_304729_peg_3358 | -
METAT: Methionine adenosyltransferase | ATP + H2O + L-Methionine => S-Adenosyl-L-methionine + Phosphate + Diphosphate | cytosol | 2.5.1.6 | SEED_fig_6666666_304729_peg_1101 | -
METOX1s: Methionine oxidation (spontaneous) | Hydrogen peroxide + L-Methionine => H2O + L-Methionine Sulfoxide | cytosol | - | none (spontaneous) | -
METSOXR1: L-methionine-S-oxide reductase | L-Methionine Sulfoxide + Reduced thioredoxin => H2O + L-Methionine + Oxidized thioredoxin | cytosol | 1.8.4.14 | SEED_fig_6666666_304729_peg_2227 or SEED_fig_6666666_304729_peg_2874 or SEED_fig_6666666_304729_peg_3017 or SEED_fig_6666666_304729_peg_481 or (SEED_fig_6666666_304729_peg_2874 and SEED_fig_6666666_304729_peg_3017) or (SEED_fig_6666666_304729_peg_3017 and SEED_fig_6666666_304729_peg_481) | -
METOX2s: Methionine oxidation 2 (spontaneous) | Hydrogen peroxide + L-Methionine => H2O + L-methionine-R-sulfoxide | cytosol | - | none (spontaneous) | -
METSOXR2: L-methionine-R-sulfoxide reductase | L-methionine-R-sulfoxide + Reduced thioredoxin => H2O + L-Methionine + Oxidized thioredoxin | cytosol | 1.8.4.14 | SEED_fig_6666666_304729_peg_1725 or SEED_fig_6666666_304729_peg_2227 or SEED_fig_6666666_304729_peg_2874 or SEED_fig_6666666_304729_peg_481 or (SEED_fig_6666666_304729_peg_1725 and SEED_fig_6666666_304729_peg_2874) or (SEED_fig_6666666_304729_peg_1725 and SEED_fig_6666666_304729_peg_481) | -
METS_1: METS | 5-Methyltetrahydrofolate + L-Homocysteine => L-Methionine + 5,6,7,8-Tetrahydrofolate | cytosol | 2.1.1.13 | SEED_fig_6666666_304729_peg_241 or SEED_fig_6666666_304729_peg_3358 | -
AHCYSNS: S-adenosylhomocysteine nucleosidase | S-Adenosyl-L-homocysteine + H2O => Adenine + S-Ribosyl-L-homocysteine | cytosol | 3.2.2.9 | SEED_fig_6666666_304729_peg_83 | -
RHCCE: S-ribosylhomocysteine cleavage enzyme | S-Ribosyl-L-homocysteine => 4,5-dihydroxy-2,3-pentanedione + L-Homocysteine | cytosol | 4.4.1.21 | SEED_fig_6666666_304729_peg_3887 | -
DHPTDCs: 4,5-dihydroxy-2,3-pentanedione cyclization (spontaneous) | 4,5-dihydroxy-2,3-pentanedione => H2O + 4-hydroxy-5-methyl-3(2H)-furanone | cytosol | - | none (spontaneous) | -
HSERTA: Homoserine O trans acetylase | Acetyl-CoA + L-Homoserine <=> Coenzyme A + O Acetyl L homoserine | cytosol | 2.3.1.31 | - | -
AHSERL2: O acetylhomoserine  thiol  lyase | Hydrogen sulfide + O Acetyl L homoserine => Acetate + H+ + L-Homocysteine | cytosol | 2.5.1.49 | SEED_fig_6666666_304729_peg_1054 | -
HSST: Homoserine O-succinyltransferase | L-Homoserine + Succinyl-CoA => Coenzyme A + O-Succinyl-L-homoserine | cytosol | 2.3.1.46 | SEED_fig_6666666_304729_peg_2054 | -
SHSL1: O-succinylhomoserine lyase (L-cysteine) | L-Cysteine + O-Succinyl-L-homoserine => L-Cystathionine + H+ + Succinate | cytosol | 2.5.1.48 | SEED_fig_6666666_304729_peg_2956 | -
CYSTL: Cystathionine b-lyase | L-Cystathionine + H2O => L-Homocysteine + Ammonium + Pyruvate | cytosol | 4.4.1.8 | SEED_fig_6666666_304729_peg_731 | -